D-Alanine metabolism in Xanthomonas campestris pv. campestris (strain 8004)
Subsystem of Path2Models BMID000000141942, a genome-scale metabolic model of Xanthomonas campestris pv. campestris (strain 8004). It holds 2 reactions and 6 genes.
The model assigns no subsystems; reactions are grouped by the KEGG pathway of their KEGG reaction, so a group may be only a fragment of its pathway. Arrows are two-way because the pipeline did not curate directions.

- H(+) + D-alanyl-D-alanine + ADP + phosphate ⇌ 2 D-alanine zwitterion + ATP in the intracellular. D-alanine:D-alanine ligase (ADP-forming) (EC 6.3.2.4), encoded by XC_0232 or XC_3508 or MetaCyc_GCQG_229_MONOMER or MetaCyc_GCQG_3535_MONOMER.
- D-alanine zwitterion ⇌ L-alanine zwitterion in the intracellular. alanine racemase (EC 5.1.1.1), encoded by XC_3718 or MetaCyc_GCQG_3742_MONOMER.

Genes: XC_0232, XC_3508, MetaCyc_GCQG_229_MONOMER, MetaCyc_GCQG_3535_MONOMER, XC_3718, MetaCyc_GCQG_3742_MONOMER